A KEGG organism pathway
Organism: Helicobacter pylori Rif1 (Prokaryotes > Bacteria > Campylobacterota > Helicobacter)
Genes are placed on KEGG's reference pathway by orthology. The organism may not use every step.

Reaction sequence 1:
(1) GDP-mannose => GDP-4-dehydro-6-deoxy-D-mannose. GDP-mannose <=> GDP-4-dehydro-6-deoxy-D-mannose + H2O (R00888, EC 4.2.1.47). Catalysed by GDPmannose 4,6-dehydratase: C695_00200.
(2) GDP-4-dehydro-6-deoxy-D-mannose => GDP-L-fucose. GDP-L-fucose + NADP+ <=> GDP-4-dehydro-6-deoxy-D-mannose + NADPH + H+ (R05692, EC 1.1.1.271). Catalysed by GDP-L-fucose synthase: C695_00205.

Reaction sequence 2 (genes listed for only part of it):
(1) UDP-N-acetyl-alpha-D-glucosamine => UDP-2-acetamido-2,6-dideoxy-beta-L-arabino-hexos-4-ulose. UDP-N-acetyl-alpha-D-glucosamine <=> UDP-2-acetamido-2,6-dideoxy-beta-L-arabino-hexos-4-ulose + H2O (R09697, EC 4.2.1.115). Catalysed by UDP-N-acetylglucosamine 4,6-dehydratase: C695_04315.
(2) UDP-2-acetamido-2,6-dideoxy-beta-L-arabino-hexos-4-ulose => UDP-4-amino-4,6-dideoxy-N-acetyl-beta-L-altrosamine. UDP-4-amino-4,6-dideoxy-N-acetyl-beta-L-altrosamine + 2-Oxoglutarate <=> UDP-2-acetamido-2,6-dideoxy-beta-L-arabino-hexos-4-ulose + L-Glutamate (R09825, EC 2.6.1.92). Catalysed by UDP-4-amino-4,6-dideoxy-L-N-acetyl-beta-L-altrosamine transaminase: C695_01855.
(3) UDP-4-amino-4,6-dideoxy-N-acetyl-beta-L-altrosamine => UDP-2,4-bis(acetamido)-2,4,6-trideoxy-beta-L-altropyranose. UDP-4-amino-4,6-dideoxy-N-acetyl-beta-L-altrosamine + Acetyl-CoA <=> UDP-2,4-bis(acetamido)-2,4,6-trideoxy-beta-L-altropyranose + CoA (R09842, EC 2.3.1.202). Catalysed by UDP-4-amino-4,6-dideoxy-N-acetyl-beta-L-altrosamine N-acetyltransferase: C695_01655.
(4) UDP-2,4-bis(acetamido)-2,4,6-trideoxy-beta-L-altropyranose => 2,4-Bis(acetamido)-2,4,6-trideoxy-beta-L-altropyranose. UDP-2,4-bis(acetamido)-2,4,6-trideoxy-beta-L-altropyranose + H2O <=> 2,4-Bis(acetamido)-2,4,6-trideoxy-beta-L-altropyranose + UDP (R09834, EC 3.6.1.57). Catalysed by UDP-2,4-diacetamido-2,4,6-trideoxy-beta-L-altropyranose hydrolase: C695_01650.
(5) 2,4-Bis(acetamido)-2,4,6-trideoxy-beta-L-altropyranose => Pseudaminic acid. 2,4-Bis(acetamido)-2,4,6-trideoxy-beta-L-altropyranose + Phosphoenolpyruvate + H2O <=> Pseudaminic acid + Orthophosphate (R09841, EC 2.5.1.97). Catalysed by pseudaminic acid synthase: C695_00885.
(6) Pseudaminic acid => CMP-pseudaminic acid. Reaction R09843. No gene is listed for this step.

Further reactions:
- UDP-N-acetyl-2-amino-2-deoxy-D-glucuronate => UDP-2-acetamido-2-deoxy-alpha-D-ribo-hex-3-uluronate. UDP-N-acetyl-2-amino-2-deoxy-D-glucuronate + NAD+ <=> UDP-2-acetamido-2-deoxy-alpha-D-ribo-hex-3-uluronate + NADH + H+ (R10140, EC 1.1.1.335). Catalysed by UDP-N-acetyl-2-amino-2-deoxyglucuronate dehydrogenase: C695_03505.
- D-Mannose 1-phosphate <=> GDP-mannose. GTP + D-Mannose 1-phosphate <=> Diphosphate + GDP-mannose (R00885, EC 2.7.7.13). Catalysed by mannose-1-phosphate guanylyltransferase: C695_00195.
- D-Glucose 1-phosphate <=> UDP-glucose. UTP + D-Glucose 1-phosphate <=> Diphosphate + UDP-glucose (R00289, EC 2.7.7.9). Catalysed by UTP--glucose-1-phosphate uridylyltransferase: C695_03345.
- N-Acetyl-alpha-D-glucosamine 1-phosphate => UDP-N-acetyl-alpha-D-glucosamine. UTP + N-Acetyl-alpha-D-glucosamine 1-phosphate <=> Diphosphate + UDP-N-acetyl-alpha-D-glucosamine (R00416, EC 2.7.7.23). Catalysed by bifunctional UDP-N-acetylglucosamine pyrophosphorylase / glucosamine-1-phosphate N-acetyltransferase: glmU (C695_03525).

Other genes on the map:
- C695_01825: UDP-glucose 4-epimerase [K01784; EC 5.1.3.2]

The pathway described above: O-Antigen nucleotide sugar biosynthesis - Helicobacter pylori Rif1
KEGG pathway her00541
Class: Metabolism > Glycan biosynthesis and metabolism

Modules complete in this genome:
- CMP-KDO biosynthesis, ribulose-5P => CMP-KDO (M00063)
- ADP-LDmanHep biosynthesis, sedoheptulose-7P => ADP-LDmanHep (M00064)
- GDP-L-Fuc biosynthesis, GDP-Man => GDP-L-Fuc (M01016)
